EMBL GEMs Alistipes senegalensis JC50: Glycine, serine, alanine, and threonine metabolism
Organism: Alistipes senegalensis JC50
3 reactions and 2 genes.
The model file names no subsystems; reactions are grouped by the subsystem or pathway that their identifiers have in BiGG, VMH, KEGG or MetaCyc, so a group may be only a fragment of its pathway.

reaction | equation | compartment | EC | gene rule | PMID
GLYATi: Glycine C acetyltransferase  irreversible | L-2-Amino-3-oxobutanoate + CoA -> Acetyl-CoA + Glycine | cytosol | 2.3.1.37 | kbl [WP_019151842_1] | -
THRA2i: L-allo-Threonine Aldolase | L-Allo-threonine -> Acetaldehyde + Glycine | cytosol | 4.1.2.5 | glyA [WP_019150374_1] | -
THRAi: Threonine aldolase | L-Threonine -> Acetaldehyde + Glycine | cytosol | 4.1.2.5 | glyA [WP_019150374_1] | -